Galactose metabolism in an organism or community that the file does not name
Subsystem of 384a_03182016 (cdanielmachado/kefir_paper), a genome-scale metabolic model of an organism or community that the file does not name. It holds 3 reactions and 4 genes.
The model file names no subsystems; reactions are grouped by the subsystem or pathway that their identifiers have in BiGG, VMH, KEGG or MetaCyc, so a group may be only a fragment of its pathway.

reaction | equation | compartment | EC | gene rule | PMID
GAL6PI: Galactose-6-phosphate isomerase | D-Galactose 6-phosphate <-> D-Tagatose 6-phosphate | cytosol | - | PROKKA_01738 | -
GALM2: Aldose 1-epimerase (galactose) | Beta D-Galactose -> D-Galactose | cytosol | 5.1.3.3 | PROKKA_01351 or PROKKA_01740 | -
GALT: Galactose 1 phosphate uridylyltransferase | Alpha-D-Galactose 1-phosphate + H+ + UTP <-> Diphosphate + UDPgalactose | cytosol | 2.7.7.10, 2.7.7.64 | PROKKA_01151 | -

Genes: PROKKA_01738, PROKKA_01351, PROKKA_01740, PROKKA_01151